Pathway: Caprolactam degradation - Methylorubrum extorquens PA1
KEGG pathway mex00930
Organism: Methylorubrum extorquens PA1 (Prokaryotes > Bacteria > Alphaproteobacteria > Methylorubrum)
Derived from the reference map by orthology, which does not show that the pathway is active here.
Class: Metabolism > Xenobiotics biodegradation and metabolism

Reactions
epsilon-Caprolactone => 6-Hydroxyhexanoic acid. epsilon-Caprolactone + H2O <=> 6-Hydroxyhexanoic acid (R03751, EC 3.1.1.17, 3.1.1.83). Catalysed by gluconolactonase: Mext_0612; epsilon-lactone hydrolase: Mext_1328, Mext_0126, Mext_4178.
5-Carboxy-2-pentenoyl-CoA => (3S)-3-Hydroxyadipyl-CoA. 5-Carboxy-2-pentenoyl-CoA + H2O <=> (3S)-3-Hydroxyadipyl-CoA (R06942, EC 4.2.1.17). Catalysed by 3-hydroxyacyl-CoA dehydrogenase / enoyl-CoA hydratase / 3-hydroxybutyryl-CoA epimerase: Mext_3241.
(3S)-3-Hydroxyadipyl-CoA => 3-Oxoadipyl-CoA. (3S)-3-Hydroxyadipyl-CoA + NAD+ <=> 3-Oxoadipyl-CoA + NADH + H+ (R06941, EC 1.1.1.35). Catalysed by 3-hydroxyacyl-CoA dehydrogenase / enoyl-CoA hydratase / 3-hydroxybutyryl-CoA epimerase: Mext_3241.
Cyclohexyl isocyanide => N-Cyclohexylformamide. N-Cyclohexylformamide <=> Cyclohexyl isocyanide + H2O (R05771, EC 4.2.1.103). Catalysed by cyclohexyl-isocyanide hydratase: Mext_3318, Mext_4368, Mext_1154.
